1408283.5 (emmamglass/PATHGENN): Cysteine and methionine metabolism
Organism: Clostridium botulinum CDC_1436
33 reactions and 49 genes.
The model file names no subsystems; reactions are grouped by the subsystem or pathway that their identifiers have in BiGG, VMH, KEGG or MetaCyc, so a group may be only a fragment of its pathway.
The model names genes by KEGG entries, such as cbi:CLJ_B1255. These are probably homologs, not this organism's own genes.

1. L-Serine hydro-lyase (deaminating) (rxn00426_c), EC 4.3.1.17
   L-Serine <-> Dehydroalanine + H2O  (cytosol)
   Genes: cbi:CLJ_B1255 or cbi:CLJ_B1256

2. Serine Acetyltransferase (rxn27109_c), EC 2.3.1.30
   Acetyl-CoA + L-Serine <-> O-Acetyl-L-serine + CoA  (cytosol)
   Genes: carg:RSJ17_07465 or cbi:CLJ_B0254

3. Cysteine Synthase (rxn32343_c), EC 2.5.1.47, 2.5.1.65
   H2S + O-Acetyl-L-serine -> Acetate + L-Cysteine  (cytosol)
   Genes: cbi:CLJ_B0253 or cbi:CLJ_B0790 or cbi:CLJ_B1220 or pfla:Pflav_073950

4. CGT (rxn34671_c), EC 2.6.1.1, 2.6.1.3
   Mercaptopyruvate + L-Glutamate <-> 2-Oxoglutarate + L-Cysteine  (cytosol)
   Genes: cbi:CLJ_B1982 or cbi:CLJ_B1059 or pho:PH0771 or pbs:Plabr_3956 or cbi:CLJ_B2623

5. L-Cysteate:2-oxoglutarate aminotransferase (rxn33740_c), EC 2.6.1.1
   L-Cysteate + 2-Oxoglutarate <-> 3-Sulfopyruvate + L-Glutamate  (cytosol)
   Genes: cbi:CLJ_B1982 or cbi:CLJ_B1059 or pho:PH0771 or pbs:Plabr_3956 or cbi:CLJ_B2623

6. 3-Sulfino-L-Alanine:2-Oxoglutarate Aminotransferase (rxn33295_c), EC 2.6.1.1
   3-Sulfinoalanine + 2-Oxoglutarate <-> 3-Sulfinopyruvate + L-Glutamate  (cytosol)
   Genes: cbi:CLJ_B1982 or cbi:CLJ_B1059 or pho:PH0771 or pbs:Plabr_3956 or cbi:CLJ_B2623

7. 2-keto-4-methylthiobutyrate transamination (rxn32249_c), EC 2.6.1.5, 2.6.1.57
   4-methylthio 2-oxobutyrate + L-Glutamate <-> 2-Oxoglutarate + L-Methionine  (cytosol)
   Genes: mdv:C5Q96_00430

8. L-methionine:oxidized-thioredoxin S-oxidoreductase (rxn06077_c), EC 1.8.4.13, 1.8.4.14
   H2O + L-Methionine + trdox <-> L-Methionine S-oxide + trdrd  (cytosol)
   Genes: cbi:CLJ_B3162

9. L-Methionine methanethiol-lyase (deaminating) (rxn30731_c), EC 4.4.1.11
   H2O + L-Methionine -> MTTL + NH3 + 2-Oxobutyrate  (cytosol)
   Genes: cbi:CLJ_B0032

10. 5-Methyltetrahydrofolate:L-homocysteine S-methyltransferase (rxn35345_c), EC 2.1.1.13
   Homocysteine + 5-Methyltetrahydrofolate <-> L-Methionine + Tetrahydrofolate  (cytosol)
   Genes: daa:AKL17_2636 or cbi:CLJ_B1734 or eel:EUBELI_01383

11. Methionine Adenosyltransferase (rxn28979_c), EC 2.5.1.6
   H2O + ATP + L-Methionine -> Phosphate + PPi + S-Adenosyl-L-methionine + H+  (cytosol)
   Genes: cbi:CLJ_0017 or cbi:CLJ_B0212

12. DNA (cytosine-5-)-methyltransferase (rxn35283_c), EC 2.1.1.37
   DNA cytosine + S-Adenosyl-L-methionine <-> DNA 5-methylcytosine + S-Adenosyl-homocysteine + H+  (cytosol)
   Genes: pdis:D8B20_10220 or plh:VT85_23895 or nmd:NMBG2136_0292 or this:HZT40_19480 or echg:FY206_05140 or bhy:BHWA1_00699 or mani:DP067_03585

13. S-Adenosyl-L-homocysteine homocysteinylribohydrolase (rxn00143_c), EC 3.2.2.9
   H2O + S-Adenosyl-homocysteine <-> S-Ribosylhomocysteine + Adenine  (cytosol)
   Genes: cbo:CBO1471

14. 5'-methylthioadenosine nucleosidase (rxn30734_c), EC 3.2.2.16, 3.2.2.9
   5-Methylthioadenosine + H2O <-> 5-Methylthio-D-ribose + Adenine  (cytosol)
   Genes: cbo:CBO1471

15. ATP:S5-methyl-5-thio-D-ribose 1-phosphotransferase (rxn02894_c), EC 2.7.1.100
   ATP + 5-Methylthio-D-ribose -> ADP + H+ + methylthioribose-1-phosphate  (cytosol)
   Genes: cbi:CLJ_B1310

16. 5-Methylthio-5-deoxy-D-ribose-1-phosphate ketol-isomerase (rxn03057_c), EC 5.3.1.23
   methylthioribose-1-phosphate <-> methylthioribulose-1-phosphate  (cytosol)
   Genes: cbi:CLJ_B1311

17. S-(5-deoxy-D-ribos-5-yl)-L-homocysteine homocysteine-lyase[(4S)-4,5-dihydroxypentan-2,3-dione-forming] (rxn14169_c), EC 4.4.1.21
   S-Ribosylhomocysteine -> N-(3-Oxododecanoyl)homoserine lactone + Homocysteine  (cytosol)
   Genes: cbi:CLJ_B0791

18. Adenosylmethionine Decarboxylase (rxn32132_c), EC 4.1.1.50
   S-Adenosyl-L-methionine + H+ -> CO2 + S-Adenosylmethioninamine  (cytosol)
   Genes: cbl:CLK_2779

19. Putrescine Aminopropyltransferase (rxn28988_c), EC 2.5.1.16
   S-Adenosylmethioninamine + Putrescine <-> Spermidine + H+ + 5-Methylthioadenosine  (cytosol)
   Genes: cld:CLSPO_c31840

20. S-Adenosylmethioninamine:Spermidine 3-Aminopropyltransferase (rxn34576_c), EC 2.5.1.16, 2.5.1.22
   Spermine + H+ + 5-Methylthioadenosine <-> Spermidine + S-Adenosylmethioninamine  (cytosol)
   Genes: cld:CLSPO_c31840

21. O-Acetyl-L-Homoserine Succinate-Lyase (Adding Cysteine) (rxn33298_c), EC 2.5.1.48
   O-Acetyl-L-homoserine + L-Cysteine -> Acetate + H+ + Cystathionine  (cytosol)
   Genes: pbj:VN24_07060

22. O-Succinylhomoserine (Thiol)-Lyase (rxn28045_c), EC 2.5.1.48, 4.2.99.9
   L-Cysteine + O-Succinyl-L-homoserine -> (2R)-2-azaniumyl-4-{[(2R)-2-azaniumyl-2-carboxylatoethyl]sulfanyl}butanoate + Succinate + H+  (cytosol)
   Genes: pbj:VN24_07060

23. Beta-cystathionase (rxn30634_c), EC 4.4.1.8
   H2O + (2R)-2-azaniumyl-4-{[(2R)-2-azaniumyl-2-carboxylatoethyl]sulfanyl}butanoate -> NH3 + Pyruvate + Homocysteine  (cytosol)
   Genes: cbi:CLJ_B0792 or cbi:CLJ_B2169 or cbi:CLJ_B1515

24. 3-Mercaptopyruvate:cyanide sulfurtransferase (rxn02229_c), EC 2.8.1.2
   Sulfite + Mercaptopyruvate <-> Pyruvate + H2S2O3  (cytosol)
   Genes: cbi:CLJ_B0845 or ipo:Ilyop_2771 or hhl:Halha_2189

25. L-Cystine L-Cysteine-Lyase (Deaminating) (rxn01735_c), EC 4.4.1.1, 4.4.1.8
   L-Cystine + H2O <-> Thiocysteine + NH3 + Pyruvate  (cytosol)
   Genes: cbi:CLJ_B0792 or cbi:CLJ_B2169 or cbi:CLJ_B1515

26. L-Cysteine Hydrogen-Sulfide-Lyase (Deaminating; Pyruvate-Forming) (rxn33352_c), EC 4.1.99.1, 4.4.1.1, 4.4.1.28
   H2O + L-Cysteine -> NH3 + Pyruvate + H+ + H2S  (cytosol)
   Genes: mfs:MFS40622_1642 or mig:Metig_0767 or cbi:CLJ_B0792 or cbi:CLJ_B2169 or cbi:CLJ_B1515

27. O-Acetyl-L-Homoserine:Hydrogen Sulfide S-(3-Amino-3-Carboxypropyl)Transferase (rxn35281_c), EC 2.5.1.49, 4.2.99.10
   H2S + O-Acetyl-L-homoserine -> Acetate + Homocysteine  (cytosol)
   Genes: cbi:CLJ_B2062

28. D-Cysteine Desulfhydrase (rxn32748_c), EC 4.4.1.15
   D-Cysteine + H2O -> H2S + NH3 + Pyruvate + H+  (cytosol)
   Genes: rto:RTO_27220

29. 3-Mercaptolactate:NAD+ oxidoreductase (rxn02228_c), EC 1.1.1.27
   3-Mercaptolactate + NAD <-> NADH + H+ + Mercaptopyruvate  (cytosol)
   Genes: acg:AWM71_04715 or cbi:CLJ_B1617

30. Homoserine O-Succinyltransferase (rxn33981_c), EC 2.3.1.46
   Succinyl-CoA + L-Homoserine -> CoA + O-Succinyl-L-homoserine  (cytosol)
   Genes: cbi:CLJ_B2060

31. METBALT-RXN (rxn27994_c), EC 2.5.1.48, 4.3.1.-
   O-Succinyl-L-homoserine + H2O -> Succinate + 2-Oxobutyrate + NH3 + H+  (cytosol)
   Genes: pbj:VN24_07060

32. Acetyl-CoA:L-homoserine O-acetyltransferase (rxn01303_c), EC 2.3.1.31
   Acetyl-CoA + L-Homoserine -> CoA + O-Acetyl-L-homoserine  (cytosol)
   Genes: cbi:CLJ_B2060

33. 3-Sulfino-L-alanine 4-carboxy-lyase (rxn00624_c), EC 4.1.1.12
   3-Sulfinoalanine + H+ <-> Sulfur dioxide + L-Alanine  (cytosol)
   Genes: cbi:CLJ_B1207

Genes: cbi:CLJ_B0791, cbi:CLJ_B1255, cbi:CLJ_B1256, cbi:CLJ_B1982, cbi:CLJ_B1059, pho:PH0771, pbs:Plabr_3956, cbi:CLJ_B2623, pdis:D8B20_10220, plh:VT85_23895, nmd:NMBG2136_0292, this:HZT40_19480, echg:FY206_05140, bhy:BHWA1_00699, mani:DP067_03585, carg:RSJ17_07465, cbi:CLJ_B0254, rto:RTO_27220, pbj:VN24_07060, cbi:CLJ_B0253, cbi:CLJ_B0790, cbi:CLJ_B1220, pfla:Pflav_073950, acg:AWM71_04715, cbi:CLJ_B1617, cbi:CLJ_B0845, ipo:Ilyop_2771, hhl:Halha_2189, mfs:MFS40622_1642, mig:Metig_0767, cbi:CLJ_B0792, cbi:CLJ_B2169, cbi:CLJ_B1515, cbo:CBO1471, cld:CLSPO_c31840, cbi:CLJ_B3162, cbi:CLJ_B2060, cbi:CLJ_B0032, cbl:CLK_2779, cbi:CLJ_B1207, daa:AKL17_2636, cbi:CLJ_B1734, eel:EUBELI_01383, cbi:CLJ_B1311, cbi:CLJ_B2062, cbi:CLJ_B1310, cbi:CLJ_0017, cbi:CLJ_B0212, mdv:C5Q96_00430